EMBL GEMs Bacteroides fragilis YCH46: Pyrimidine metabolism
Organism: Bacteroides fragilis YCH46
3 reactions and 3 genes.
The model file names no subsystems; reactions are grouped by the subsystem or pathway that their identifiers have in BiGG, VMH, KEGG or MetaCyc, so a group may be only a fragment of its pathway.

reaction | equation | compartment | EC | gene rule | PMID
DCMP deaminase | DCMP + H+ + H2O <-> DUMP + Ammonium | cytosol | 3.5.4.12 | YP_098248.1 | -
ITP:cytidine 5'-phosphotransferase | Cytidine + ITP -> CMP + H+ + IDP | cytosol | 2.7.1.48 | YP_100474.1 | -
Uridine kinase (ITP:Uridine) | ITP + Uridine -> H+ + IDP + UMP | cytosol | 2.7.1.48 | YP_100474.1 or YP_101624.1 | -

Genes: YP_098248.1, YP_100474.1, YP_101624.1